One subsystem of SRR9275484.asm1 (Gibbons-Lab/2021_microbiome_course_data), a genome-scale metabolic model of an organism or community that the file does not name: 7 reactions and 7 genes.
The model file names no subsystems; reactions are grouped by the subsystem or pathway that their identifiers have in BiGG, VMH, KEGG or MetaCyc, so a group may be only a fragment of its pathway.

1. Acyl CoA dehydrogenase  decanoyl CoA, EC 1.3.99.3
   Decanoyl CoA + NAD+ <=> Trans-Dec-2-enoyl-CoA + H+ + NADH  (cytosol)
   Genes: k141_77_17
   MetaNetX MNXR95312

2. Acyl CoA dehydrogenase  dodecanoyl CoA
   Dodecanoyl CoA n C120CoA + NAD+ <=> H+ + NADH + Trans Dodec 2 enoyl CoA  (cytosol)
   Genes: k141_77_17
   MetaNetX MNXR95314

3. 3 hydroxyacyl CoA dehydratase  3 hydroxydodecanoyl CoA, EC 4.2.1.17, 4.2.1.74
   (S)-3-Hydroxydodecanoyl-CoA <=> H2O + Trans Dodec 2 enoyl CoA  (cytosol)
   Genes: k141_70_158
   Rhea 31075, 31076; KEGG R04170; MetaNetX MNXR97890

4. Acyl-CoA dehydrogenase (hexadecanoyl-CoA)
   NAD+ + Palmitoyl-CoA (n-C16:0CoA) <=> H+ + Trans-Hexadec-2-enoyl-CoA + NADH  (cytosol)
   Genes: k141_77_17
   Rhea 46072, 46073; MetaNetX MNXR95316

5. 3 hydroxyacyl CoA dehydratase  3 hydroxybutanoyl CoA, EC 4.2.1.150, 4.2.1.17, 4.2.1.55
   S 3 Hydroxybutyryl CoA <=> Crotonoyl-CoA + H2O  (cytosol)
   Genes: k141_70_158
   Rhea 26558, 26559; KEGG R03026; MetaNetX MNXR97883

6. 3 hydroxyacyl CoA dehydrogenase
   3-Hydroxy-2-methylpropanoate + NAD+ => H+ + S Methylmalonate semialdehyde + NADH  (cytosol)
   MetaNetX MNXR100553

7. B-ketoacyl synthetase (n-C14:0), EC 2.3.1.41
   Acetyl-CoA + 17 H+ + 6 Malonyl CoA + 12 NADPH => 6 CO2 + 7 CoA + 5 H2O + 12 NADP+ + Tetradecanoate (n-C14:0)  (cytosol)
   Genes: (k141_31_31 and k141_31_84 and k141_73_129 and k141_87_153) or (k141_116_90 and k141_31_31 and k141_31_84 and k141_73_129 and k141_87_153)
   MetaNetX MNXR100917

Genes: k141_77_17, k141_70_158, k141_31_31, k141_31_84, k141_73_129, k141_87_153, k141_116_90

Subsystem: Lipids